phaeogem Ectocarpus sp2 MALE: L-alanine degradation II (to D-lactate)
Organism: Ectocarpus
3 reactions and 5 genes.

1. D-lactate dehydrogenase (DLACTDEHYDROGNAD-RXN)
   (R)-lactate + NAD+ <=> pyruvate + NADH + H+  (cytosol)
   Genes: (Ecto_sp2_M_contig7238_14247_1) or (Ecto_sp2_M_contig1914_5165_1)

2. L-Alanine:2-oxoglutarate aminotransferase (ALANINE-AMINOTRANSFERASE-RXN)
   2-oxoglutarate + L-alanine <=> L-glutamate + pyruvate  (cytosol)
   Genes: (Ecto_sp2_M_contig1939_5257_1) or (Ecto_sp2_M_contig167_4179_1)

3. L-Glutamate:NAD+ oxidoreductase (deaminating) (GLUTAMATE-DEHYDROGENASE-RXN)
   H2O + L-glutamate + NAD+ <=> 2-oxoglutarate + ammonium + NADH + H+  (cytosol)
   Genes: Ecto_sp2_M_contig6461_13360_1

Genes: Ecto_sp2_M_contig1939_5257_1, Ecto_sp2_M_contig167_4179_1, Ecto_sp2_M_contig7238_14247_1, Ecto_sp2_M_contig1914_5165_1, Ecto_sp2_M_contig6461_13360_1